One subsystem of AGORA2 Ruminococcaceae nov ERR1022299, a genome-scale metabolic model of Ruminococcaceae nov ERR1022299, version 2.01: 19 reactions and 42 genes.

1. Deoxyribokinase, EC 2.7.1.15
   ATP + 2-deoxy-D-ribose -> 2-deoxy-D-ribose 5-phosphate(2-) + ADP + proton  (cytosol)
   Genes: ERR1022299.contigs.RAST.CDS.544 or ERR1022299.contigs.RAST.CDS.595 or ERR1022299.contigs.RAST.CDS.1907 or ERR1022299.contigs.RAST.CDS.1336

2. 2-Deoxy-D-ribose-5-phosphate acetaldehyde-lyase, EC 4.1.2.4
   2-deoxy-D-ribose 5-phosphate(2-) <-> Acetaldehyde + Glyceraldehyde 3-phosphate  (cytosol)
   Genes: ERR1022299.contigs.RAST.CDS.1 or ERR1022299.contigs.RAST.CDS.597 or ERR1022299.contigs.RAST.CDS.929 or ERR1022299.contigs.RAST.CDS.2511

3. 2-dehydro-3-deoxy-D-gluconate-6-phosphate, EC 4.1.2.14
   2-Dehydro-3-deoxy-D-gluconate 6-phosphate <-> Glyceraldehyde 3-phosphate + Pyruvate  (cytosol)
   Genes: (ERR1022299.contigs.RAST.CDS.2391 or ERR1022299.contigs.RAST.CDS.2817) and (ERR1022299.contigs.RAST.CDS.2817 or ERR1022299.contigs.RAST.CDS.2391)

4. Transaldolase, EC 2.2.1.2
   Glyceraldehyde 3-phosphate + Sedoheptulose 7-phosphate <-> D-Erythrose 4-phosphate + D-Fructose 6-phosphate  (cytosol)
   Genes: ERR1022299.contigs.RAST.CDS.2450

5. Sedoheptulose 1,7-bisphosphate D-glyceraldehyde-3-phosphate-lyase, EC 4.1.2.13
   Sedoheptulose 1,7-bisphosphate <-> Dihydroxyacetone phosphate + D-Erythrose 4-phosphate  (cytosol)
   Genes: ERR1022299.contigs.RAST.CDS.449 or ERR1022299.contigs.RAST.CDS.1909 or ERR1022299.contigs.RAST.CDS.1198

6. Transketolase, EC 2.2.1.1
   D-Erythrose 4-phosphate + D-xylulose 5-phosphate(2-) <-> D-Fructose 6-phosphate + Glyceraldehyde 3-phosphate  (cytosol)
   Genes: (ERR1022299.contigs.RAST.CDS.2823 or ERR1022299.contigs.RAST.CDS.1138 or ERR1022299.contigs.RAST.CDS.2255 or ERR1022299.contigs.RAST.CDS.2113) or (ERR1022299.contigs.RAST.CDS.1137 or ERR1022299.contigs.RAST.CDS.2256 or ERR1022299.contigs.RAST.CDS.2824 or ERR1022299.contigs.RAST.CDS.2114)

7. Transketolase, EC 2.2.1.1
   alpha-D-Ribose 5-phosphate + D-xylulose 5-phosphate(2-) <-> Glyceraldehyde 3-phosphate + Sedoheptulose 7-phosphate  (cytosol)
   Genes: (ERR1022299.contigs.RAST.CDS.2823 or ERR1022299.contigs.RAST.CDS.1138 or ERR1022299.contigs.RAST.CDS.2255 or ERR1022299.contigs.RAST.CDS.2113) or (ERR1022299.contigs.RAST.CDS.1137 or ERR1022299.contigs.RAST.CDS.2256 or ERR1022299.contigs.RAST.CDS.2824 or ERR1022299.contigs.RAST.CDS.2114)

8. ATPSedoheptulose 7-phosphate 1-phosphotransferase, EC 2.7.1.11
   ATP + Sedoheptulose 7-phosphate -> ADP + proton + Sedoheptulose 1,7-bisphosphate  (cytosol)
   Genes: ERR1022299.contigs.RAST.CDS.1596 or ERR1022299.contigs.RAST.CDS.588 or ERR1022299.contigs.RAST.CDS.985

9. 2-Deoxy-D-Ribose 1-Phosphate 1, 5-Phosphomutase Ec:5.4.2.7
   2-Deoxy-D-ribose 1-phosphate <-> 2-deoxy-D-ribose 5-phosphate(2-)  (cytosol)
   Genes: ERR1022299.contigs.RAST.CDS.2807

10. Gluconate dehydratase, EC 4.2.1.39
   D-gluconate -> 2-Dehydro-3-deoxy-D-gluconate + Water  (cytosol)
   Genes: ERR1022299.contigs.RAST.CDS.2390 or ERR1022299.contigs.RAST.CDS.1240

11. 6-Phosphogluconolactonase, EC 3.1.1.31
   6-phospho-D-glucono-1,5-lactone + Water -> 6-Phospho-D-gluconate + proton  (cytosol)
   Genes: ERR1022299.contigs.RAST.CDS.139

12. Phosphopentomutase, EC 5.4.2.-, 5.4.2.2, 5.4.2.7
   alpha-D-Ribose 1-phosphate <-> alpha-D-Ribose 5-phosphate  (cytosol)
   Genes: ERR1022299.contigs.RAST.CDS.2807

13. Phosphoribosylpyrophosphate Synthetase, EC 2.7.6.1
   ATP + alpha-D-Ribose 5-phosphate <-> AMP + proton + 5-Phospho-alpha-D-ribose 1-diphosphate  (cytosol)
   Genes: ERR1022299.contigs.RAST.CDS.1049

14. Ribose-5-Phosphate Isomerase, EC 5.3.1.6
   alpha-D-Ribose 5-phosphate <-> D-ribulose 5-phosphate(2-)  (cytosol)
   Genes: ERR1022299.contigs.RAST.CDS.2451 or ERR1022299.contigs.RAST.CDS.1974 or ERR1022299.contigs.RAST.CDS.891

15. Ribulose 5-Phosphate 3-Epimerase, EC 5.1.3.1
   D-ribulose 5-phosphate(2-) <-> D-xylulose 5-phosphate(2-)  (cytosol)
   Genes: ERR1022299.contigs.RAST.CDS.2123 or ERR1022299.contigs.RAST.CDS.2453

16. Ribokinase, EC 2.7.1.15
   ATP + D-ribose -> ADP + proton + alpha-D-Ribose 5-phosphate  (cytosol)
   Genes: ERR1022299.contigs.RAST.CDS.595 or ERR1022299.contigs.RAST.CDS.544 or ERR1022299.contigs.RAST.CDS.1336 or ERR1022299.contigs.RAST.CDS.1907

17. D-Ribulokinase, EC 2.7.1.47
   ATP + D-ribulose -> ADP + proton + D-ribulose 5-phosphate(2-)  (cytosol)
   Genes: ERR1022299.contigs.RAST.CDS.196 or ERR1022299.contigs.RAST.CDS.2208

18. L-ribulokinase (L-ribulose), EC 2.7.1.16
   ATP + L-Ribulose -> ADP + proton + L-Ribulose 5-phosphate  (cytosol)
   Genes: ERR1022299.contigs.RAST.CDS.2208 or ERR1022299.contigs.RAST.CDS.196

19. Xylulokinase, EC 2.7.1.17
   ATP + D-xylulose -> ADP + proton + D-xylulose 5-phosphate(2-)  (cytosol)
   Genes: ERR1022299.contigs.RAST.CDS.644 or ERR1022299.contigs.RAST.CDS.1800 or ERR1022299.contigs.RAST.CDS.927 or ERR1022299.contigs.RAST.CDS.1308 or ERR1022299.contigs.RAST.CDS.3

Subsystem: Pentose phosphate pathway